# Metabolic pathways - Pectobacterium atrosepticum SCRI1043 (part 7 of 9)
KEGG pathway eca01100
Organism: Pectobacterium atrosepticum SCRI1043 (Prokaryotes > Bacteria > Enterobacteria > Pectobacterium)
The steps and any description are KEGG's general ones. This genome's genes are matched to them by orthology.

[Further reactions]
- Glyoxylate <=> Glycolate. Glycolate + NAD+ <=> Glyoxylate + NADH + H+ (R00717, EC 1.1.1.29). Catalysed by glycerate dehydrogenase: hprA.
- 2-Oxoglutarate <=> Succinyl-CoA. 2-Oxoglutarate + CoA + NAD+ <=> Succinyl-CoA + CO2 + NADH + H+ (R08549, EC 1.2.1.105). Catalysed by 2-oxoglutarate dehydrogenase E1 component: sucA; dihydrolipoyl dehydrogenase: lpdA; 2-oxoglutarate dehydrogenase E2 component (dihydrolipoamide succinyltransferase): sucB.
- L-Glutamine <=> D-Glutamine (R00579, EC 5.1.1.10). Catalysed by amino-acid racemase: ECA1293.
- Long-chain acyl-[acyl-carrier protein] <=> 5'-Methylthioadenosine. Acyl-[acyl-carrier protein] + S-Adenosyl-L-methionine <=> Acyl-carrier protein + 5'-Methylthioadenosine + N-Acyl-L-homoserine lactone (R08940, EC 2.3.1.184). Catalysed by acyl homoserine lactone synthase: expI (ECA0105).
- Succinate semialdehyde <=> 2,4-Dihydroxyhept-2-enedioate. Succinate semialdehyde + Pyruvate <=> 2,4-Dihydroxyhept-2-enedioate (R01647, EC 4.1.2.52). Catalysed by 4-hydroxy-2-oxoheptanedioate aldolase: hpcH (ECA1425).
- 2-Methylprop-2-enoyl-CoA <=> (S)-3-Hydroxyisobutyryl-CoA. 2-Methylprop-2-enoyl-CoA + H2O <=> (S)-3-Hydroxyisobutyryl-CoA (R04224, EC 4.2.1.17). Catalysed by 3-hydroxyacyl-CoA dehydrogenase / enoyl-CoA hydratase / 3-hydroxybutyryl-CoA epimerase: ECA3078; 3-hydroxyacyl-CoA dehydrogenase / enoyl-CoA hydratase / 3-hydroxybutyryl-CoA epimerase / enoyl-CoA isomerase: fadB.
- (S)-Methylmalonate semialdehyde <=> Propanoyl-CoA. (S)-Methylmalonate semialdehyde + CoA + NAD+ <=> Propanoyl-CoA + CO2 + NADH + H+ (R00935, EC 1.2.1.27). Catalysed by malonate-semialdehyde dehydrogenase (acetylating) / methylmalonate-semialdehyde dehydrogenase: ECA1456.
- (9Z,12Z,15Z)-Octadecatrienoic acid <=> Phosphatidylcholine. Phosphatidylcholine + H2O <=> 1-Acyl-sn-glycero-3-phosphocholine + (9Z,12Z,15Z)-Octadecatrienoic acid (R07859, EC 3.1.1.4). Catalysed by phospholipase A1/A2: pldA (ECA4173).
- (9Z,12Z,15Z)-Octadecatrienoic acid <=> Phosphatidylcholine. Phosphatidylcholine + H2O <=> 2-Acyl-sn-glycero-3-phosphocholine + (9Z,12Z,15Z)-Octadecatrienoic acid (R07860, EC 3.1.1.32). Catalysed by phospholipase A1/A2: pldA.
- D-Phenylalanine <=> Phenylpyruvate. D-Phenylalanine + H2O + Quinone <=> Phenylpyruvate + Ammonia + Hydroquinone (R01374, EC 1.4.5.1). Catalysed by D-amino-acid dehydrogenase: dadA (ECA2351).
- D-Phenylalanine <=> Phenylpyruvate. D-Phenylalanine + 2-Oxoglutarate <=> Phenylpyruvate + D-Glutamate (R01582, EC 2.6.1.21). Catalysed by D-alanine transaminase: dat.
- L-Phenylalanine <=> 2-Phenylacetamide. L-Phenylalanine + Oxygen <=> 2-Phenylacetamide + CO2 (R00698, EC 1.11.1.21). Catalysed by catalase-peroxidase: katB (ECA1909).
- Mandelonitrile <=> Prunasin. Prunasin + H2O <=> Mandelonitrile + D-Glucose (R02558, EC 3.2.1.21). Catalysed by beta-glucosidase: bglX (ECA2790); beta-glucosidase: celH (ECA3646).
- Prunasin <=> Amygdalin. Prunasin + D-Glucose <=> Amygdalin + H2O (R02985, EC 3.2.1.21). Catalysed by beta-glucosidase: bglX; beta-glucosidase: celH.
- Quercetin <=> Isoquercitrin. Isoquercitrin + H2O <=> Quercetin + beta-D-Glucose (R13065, EC 3.2.1.21). Catalysed by beta-glucosidase: bglX; beta-glucosidase: celH.
- 4-Coumaryl alcohol <=> p-Hydroxyphenyl lignin (R04007, EC 1.11.1.21). Catalysed by catalase-peroxidase: katB.
- Coniferyl alcohol <=> Guaiacyl lignin (R02596, EC 1.11.1.21). Catalysed by catalase-peroxidase: katB.
- Sinapyl alcohol <=> Syringyl lignin (R03919, EC 1.11.1.21). Catalysed by catalase-peroxidase: katB.
- Itaconate <=> Itaconyl-CoA. ATP + Itaconate + CoA <=> ADP + Orthophosphate + Itaconyl-CoA (R02404, EC 6.2.1.5). Catalysed by succinyl-CoA synthetase alpha subunit: sucD; succinyl-CoA synthetase beta subunit: sucC.
- Glycerone phosphate <=> Methylglyoxal. Glycerone phosphate <=> Methylglyoxal + Orthophosphate (R01016, EC 4.2.3.3). Catalysed by methylglyoxal synthase: mgsA (ECA1757).
- 2-Deoxy-5-keto-D-gluconic acid 6-phosphate <=> 2-Deoxy-5-keto-D-gluconic acid. 2-Deoxy-5-keto-D-gluconic acid + ATP <=> 2-Deoxy-5-keto-D-gluconic acid 6-phosphate + ADP (R05661, EC 2.7.1.92). Catalysed by 5-dehydro-2-deoxygluconokinase: ECA1463.
- D-Ribulose 5-phosphate <=> D-Ribulose. ATP + D-Ribulose <=> ADP + D-Ribulose 5-phosphate (R01526, EC 2.7.1.16). Catalysed by L-ribulokinase: araB (ECA2274).
- GTP <=> GMP. GTP + H2O <=> GMP + Diphosphate (R00426, EC 3.6.1.9). Catalysed by nucleoside triphosphate diphosphatase: mazG.
- GTP <=> Guanosine 3'-diphosphate 5'-triphosphate. ATP + GTP <=> AMP + Guanosine 3'-diphosphate 5'-triphosphate (R00429, EC 2.7.6.5). Catalysed by GTP pyrophosphokinase: relA (ECA3569); GTP diphosphokinase / guanosine-3',5'-bis(diphosphate) 3'-diphosphatase: spoT (ECA0038).
- Guanosine 3'-diphosphate 5'-triphosphate <=> Guanosine 3',5'-bis(diphosphate). Guanosine 3'-diphosphate 5'-triphosphate + H2O <=> Guanosine 3',5'-bis(diphosphate) + Orthophosphate (R03409, EC 3.6.1.11, 3.6.1.40). Catalysed by exopolyphosphatase / guanosine-5'-triphosphate,3'-diphosphate pyrophosphatase: ppx (ECA3165), gppA (ECA4214).
- Guanosine 3',5'-bis(diphosphate) <=> GDP. Guanosine 3',5'-bis(diphosphate) + H2O <=> GDP + Diphosphate (R00336, EC 3.1.7.2). Catalysed by GTP diphosphokinase / guanosine-3',5'-bis(diphosphate) 3'-diphosphatase: spoT.
- GDP <=> GTP. GTP + Pyruvate <=> GDP + Phosphoenolpyruvate (R00430, EC 2.7.1.40). Catalysed by pyruvate kinase: pykF, pykA.
- GTP <=> 3',5'-Cyclic GMP. GTP <=> 3',5'-Cyclic GMP + Diphosphate (R00434, EC 4.6.1.1). Catalysed by adenylate cyclase, class 1: cyaA (ECA4187); adenylate cyclase, class 2: cyaB (ECA2795).
- Guanine <=> GMP. GMP + Diphosphate <=> Guanine + 5-Phospho-alpha-D-ribose 1-diphosphate (R01229, EC 2.4.2.22, 2.4.2.8). Catalysed by hypoxanthine phosphoribosyltransferase: hpt (ECA3328); xanthine phosphoribosyltransferase: gpt (ECA3466).
- Xanthine <=> Xanthosine 5'-phosphate. Xanthosine 5'-phosphate + Diphosphate <=> Xanthine + 5-Phospho-alpha-D-ribose 1-diphosphate (R02142, EC 2.4.2.22, 2.4.2.8). Catalysed by hypoxanthine phosphoribosyltransferase: hpt; xanthine phosphoribosyltransferase: gpt.
- Xanthosine 5'-phosphate <=> Xanthosine. Xanthosine 5'-phosphate + H2O <=> Xanthosine + Orthophosphate (R02719, EC 3.1.3.5). Catalysed by 5'-nucleotidase / UDP-sugar diphosphatase: ushA.
- Xanthosine <=> Xanthine. Xanthosine + Orthophosphate <=> Xanthine + alpha-D-Ribose 1-phosphate (R02297, EC 2.4.2.1). Catalysed by purine-nucleoside phosphorylase: deoD; purine/pyrimidine-nucleoside phosphorylase: ECA1104.
- dGTP <=> dGMP. dGTP + H2O <=> dGMP + Diphosphate (R01855, EC 3.6.1.-). Catalysed by XTP/dITP diphosphohydrolase: ECA3631.
- dGTP <=> Deoxyguanosine. dGTP + H2O <=> Deoxyguanosine + Triphosphate (R01856, EC 3.1.5.1). Catalysed by dGTPase: dgt (ECA3302).
- Deoxyguanosine <=> dGMP. dGMP + H2O <=> Deoxyguanosine + Orthophosphate (R01968, EC 3.1.3.5, 3.1.3.89). Catalysed by 5'-deoxynucleotidase: ECA3034; 5'-nucleotidase / UDP-sugar diphosphatase: ushA.
- Deoxyguanosine <=> Guanine. Deoxyguanosine + Orthophosphate <=> Guanine + 2-Deoxy-D-ribose 1-phosphate (R01969, EC 2.4.2.1). Catalysed by purine-nucleoside phosphorylase: deoD.
- GTP <=> dGTP. GTP + Formate <=> dGTP + CO2 + H2O (R11633, EC 1.1.98.6). Catalysed by ribonucleoside-triphosphate reductase (formate): nrdD (ECA0375).
- Dihydrofolate <=> Folate. Dihydrofolate + NAD+ <=> Folate + NADH + H+ (R02235, EC 1.5.1.3). Catalysed by dihydrofolate reductase: folA.
- Folate <=> Tetrahydrofolate. Tetrahydrofolate + 2 NAD+ <=> Folate + 2 NADH + 2 H+ (R00937, EC 1.5.1.3). Catalysed by dihydrofolate reductase: folA.
- Tetrahydrofolate <=> 10-Formyltetrahydrofolate. 10-Formyltetrahydrofolate + H2O <=> Formate + Tetrahydrofolate (R00944, EC 3.5.1.10). Catalysed by formyltetrahydrofolate deformylase: purU (ECA2333).
- Folinic acid <=> 5,10-Methenyltetrahydrofolate. ATP + Folinic acid + H+ <=> ADP + Orthophosphate + 5,10-Methenyltetrahydrofolate (R02301, EC 6.3.3.2). Catalysed by 5-formyltetrahydrofolate cyclo-ligase: ECA0462.
- Tetrahydrofolate <=> 10-Formyltetrahydrofolate. L-Methionyl-tRNA + 10-Formyltetrahydrofolate <=> Tetrahydrofolate + N-Formylmethionyl-tRNA (R03940, EC 2.1.2.9). Catalysed by methionyl-tRNA formyltransferase: fmt (ECA4000).
- Tetrahydrofolate <=> 5,10-Methenyltetrahydrofolate. 5'-Phosphoribosylglycinamide + 5,10-Methenyltetrahydrofolate + H2O <=> 5'-Phosphoribosyl-N-formylglycinamide + Tetrahydrofolate (R04326, EC 2.1.2.2). Catalysed by phosphoribosylglycinamide formyltransferase 1: purN.
- Folate <=> Tetrahydrofolate. Tetrahydrofolate + 2 NADP+ <=> Folate + 2 NADPH + 2 H+ (R00940, EC 1.5.1.3). Catalysed by dihydrofolate reductase: folA.
- Dihydrofolate <=> Folate. Dihydrofolate + NADP+ <=> Folate + NADPH + H+ (R02236, EC 1.5.1.3). Catalysed by dihydrofolate reductase: folA.
- L-Methionine <=> Methanethiol. O-Acetyl-L-homoserine + Methanethiol <=> L-Methionine + Acetate (R00651, EC 2.5.1.49). Catalysed by O-acetylhomoserine (thiol)-lyase: ECA0820.
- Thiosulfate <=> Sulfite. Thiosulfate + Cyanide ion <=> Sulfite + Thiocyanate (R01931, EC 2.8.1.1). Catalysed by thiosulfate/3-mercaptopyruvate sulfurtransferase: sseA; thiosulfate sulfurtransferase: glpE (ECA4139).
- P1,P4-Bis(5'-adenosyl)tetraphosphate <=> ADP. P1,P4-Bis(5'-adenosyl)tetraphosphate + H2O <=> 2 ADP (R00125, EC 3.6.1.41). Catalysed by bis(5'-nucleosyl)-tetraphosphatase (symmetrical): apaH (ECA3861).
- AMP <=> Adenine. AMP + H2O <=> Adenine + D-Ribose 5-phosphate (R00182, EC 3.2.2.4). Catalysed by AMP nucleosidase: amn (ECA1547); pyrimidine/purine-5'-nucleotide nucleosidase: ECA1019.
- Adenosine <=> Adenine. Adenosine + Orthophosphate <=> Adenine + alpha-D-Ribose 1-phosphate (R01561, EC 2.4.2.1). Catalysed by purine-nucleoside phosphorylase: deoD; purine-nucleoside/S-methyl-5'-thioadenosine phosphorylase / adenosine deaminase: ECA3346; purine/pyrimidine-nucleoside phosphorylase: ECA1104.
- AMP <=> Adenine. AMP + Diphosphate <=> Adenine + 5-Phospho-alpha-D-ribose 1-diphosphate (R00190, EC 2.4.2.7). Catalysed by adenine phosphoribosyltransferase: apt (ECA1175).
- ATP <=> AMP. ATP + H2O <=> AMP + Diphosphate (R00087, EC 3.6.1.9). Catalysed by nucleoside triphosphate diphosphatase: mazG.
- ATP <=> 3',5'-Cyclic AMP. ATP <=> 3',5'-Cyclic AMP + Diphosphate (R00089, EC 4.6.1.1). Catalysed by adenylate cyclase, class 1: cyaA; adenylate cyclase, class 2: cyaB.
- 3',5'-Cyclic AMP <=> AMP. 3',5'-Cyclic AMP + H2O <=> AMP (R00191, EC 3.1.4.53). Catalysed by 3',5'-cyclic-AMP phosphodiesterase: icc (ECA0333), ECA0750, pdeA (ECA4245).
- dATP <=> dADP. dATP + Pyruvate <=> dADP + Phosphoenolpyruvate (R01138, EC 2.7.1.40). Catalysed by pyruvate kinase: pykF, pykA.
- dADP <=> dAMP. ATP + dAMP <=> ADP + dADP (R01547, EC 2.7.4.3). Catalysed by adenylate kinase: adk.
- dAMP <=> Deoxyadenosine. dAMP + H2O <=> Deoxyadenosine + Orthophosphate (R02088, EC 3.1.3.5, 3.1.3.89). Catalysed by 5'-deoxynucleotidase: ECA3034; 5'-nucleotidase / UDP-sugar diphosphatase: ushA.
- Deoxyadenosine <=> Deoxyinosine. Deoxyadenosine + H2O <=> Deoxyinosine + Ammonia (R02556, EC 3.5.4.4). Catalysed by adenosine deaminase: add.
- Deoxyadenosine <=> Adenine. Deoxyadenosine + Orthophosphate <=> Adenine + 2-Deoxy-D-ribose 1-phosphate (R02557, EC 2.4.2.1). Catalysed by purine-nucleoside phosphorylase: deoD.
- ATP <=> dATP. ATP + Formate <=> dATP + CO2 + H2O (R11634, EC 1.1.98.6). Catalysed by ribonucleoside-triphosphate reductase (formate): nrdD.
- Methanesulfonic acid <=> Sulfite. Methanesulfonic acid + Reduced FMN + Oxygen <=> FMN + Sulfite + H2O + Formaldehyde (R10206, EC 1.14.14.34, 1.14.14.5). Catalysed by alkanesulfonate monooxygenase: ssuD (ECA4411).
- L-Methionine <=> L-Methionine S-oxide. L-Methionine + Thioredoxin disulfide + H2O <=> L-Methionine S-oxide + Thioredoxin (R02025, EC 1.8.4.14). Catalysed by L-methionine (R)-S-oxide reductase: ECA2461.
- Cob(I)yrinate a,c diamide <=> Adenosyl cobyrinate a,c diamide. Cob(I)yrinate a,c diamide + ATP <=> Adenosyl cobyrinate a,c diamide + Triphosphate (R05220, EC 2.5.1.17). Catalysed by cob(I)alamin adenosyltransferase: btuR.
- 1-(5'-Phosphoribosyl)-5-amino-4-imidazolecarboxamide <=> 5-Amino-4-imidazolecarboxyamide. 1-(5'-Phosphoribosyl)-5-amino-4-imidazolecarboxamide + Diphosphate <=> 5-Amino-4-imidazolecarboxyamide + 5-Phospho-alpha-D-ribose 1-diphosphate (R04378, EC 2.4.2.7). Catalysed by adenine phosphoribosyltransferase: apt.
- Hypoxanthine <=> Deoxyinosine. Deoxyinosine + Orthophosphate <=> Hypoxanthine + 2-Deoxy-D-ribose 1-phosphate (R02748, EC 2.4.2.1). Catalysed by purine-nucleoside phosphorylase: deoD.
- IMP <=> Hypoxanthine. IMP + Diphosphate <=> Hypoxanthine + 5-Phospho-alpha-D-ribose 1-diphosphate (R01132, EC 2.4.2.8). Catalysed by hypoxanthine phosphoribosyltransferase: hpt.
- IMP <=> GMP. IMP + Ammonia + NADP+ <=> GMP + NADPH + H+ (R01134, EC 1.7.1.7). Catalysed by GMP reductase: guaC (ECA3801).
- Dimethylallyl diphosphate <=> tRNA containing 6-isopentenyladenosine. Dimethylallyl diphosphate + tRNA adenine <=> Diphosphate + tRNA containing 6-isopentenyladenosine (R01122, EC 2.5.1.75). Catalysed by tRNA dimethylallyltransferase: miaA (ECA3935).
- 3-Methyl-2-oxobutanoic acid <=> L-Valine. L-Valine + Pyruvate <=> 3-Methyl-2-oxobutanoic acid + L-Alanine (R01215, EC 2.6.1.66). Catalysed by valine--pyruvate aminotransferase: avtA (ECA4386); alanine-synthesizing transaminase: ECA3033.
- 2-Oxobutanoate <=> Propanoyl-CoA. 2-Oxobutanoate + CoA <=> Propanoyl-CoA + Formate (R06987, EC 2.3.1.54). Catalysed by formate C-acetyltransferase: pflB.
- alpha-D-Glucose <=> D-Fructose (R00878, EC 5.3.1.5). Catalysed by xylose isomerase: xylA (ECA0097).
- D-Fructose <=> D-Fructose 6-phosphate. ATP + D-Fructose <=> ADP + D-Fructose 6-phosphate (R00760, EC 2.7.1.4). Catalysed by fructokinase: scrK (ECA0364), ECA1107.
- D-Fructose 1-phosphate <=> Glycerone phosphate. D-Fructose 1-phosphate <=> Glycerone phosphate + D-Glyceraldehyde (R02568, EC 4.1.2.13). Catalysed by fructose-bisphosphate aldolase, class II: ECA0338, ECA0339, fbaA.
- D-Fructose 1-phosphate <=> D-Fructose 1,6-bisphosphate. ATP + D-Fructose 1-phosphate <=> ADP + D-Fructose 1,6-bisphosphate (R13203, EC 2.7.1.56). Catalysed by 1-phosphofructokinase: fruK (ECA2728).
- D-Mannose <=> D-Mannose 6-phosphate. Protein N(pi)-phospho-L-histidine + D-Mannose <=> Protein histidine + D-Mannose 6-phosphate (R02630, EC 2.7.1.191). Catalysed by mannose PTS system EIIAB component: manX (ECA2385); mannose PTS system EIIC component: manY (ECA2386); mannose PTS system EIID component: manZ (ECA2387).
- D-Fructose <=> D-Fructose 1-phosphate. Protein N(pi)-phospho-L-histidine + D-Fructose <=> Protein histidine + D-Fructose 1-phosphate (R03232, EC 2.7.1.202). Catalysed by fructose PTS system EIIA component: ECA0342; fructose PTS system EIIB component: ECA0341; fructose PTS system EIIBC or EIIC component: ECA0340, fruA (ECA2727).
- alpha-D-Glucose <=> beta-D-Glucose (R01602, EC 5.1.3.3). Catalysed by aldose 1-epimerase: galM.
- beta-D-Glucose <=> beta-D-Glucose 6-phosphate. ATP + beta-D-Glucose <=> ADP + beta-D-Glucose 6-phosphate (R01600, EC 2.7.1.2). Catalysed by glucokinase: glk.
- alpha-D-Glucose <=> Dextrin. Dextrin + H2O <=> D-Glucose + Dextrin (R01791, EC 3.2.1.10). Catalysed by oligo-1,6-glucosidase: palI (ECA1850).
- alpha-D-Glucose 6-phosphate <=> alpha-D-Glucose. Protein N(pi)-phospho-L-histidine + D-Glucose <=> Protein histidine + alpha-D-Glucose 6-phosphate (R02738, EC 2.7.1.199). Catalysed by sugar PTS system EIIA component: crr (ECA0891); glucose PTS system EIICB or EIICBA component: ptsG (ECA1805); maltose/glucose PTS system EIICB component: ECA3225.
- CTP <=> CMP. CTP + H2O <=> CMP + Diphosphate (R00515, EC 3.6.1.9, 3.6.1.-). Catalysed by nucleoside triphosphate diphosphatase: mazG; nucleoside triphosphate pyrophosphatase: ECA0270.
- CMP <=> Cytosine. CMP + H2O <=> Cytosine + D-Ribose 5-phosphate (R00510, EC 3.2.2.10). Catalysed by pyrimidine/purine-5'-nucleotide nucleosidase: ECA1019.
- CMP <=> Cytidine. CMP + H2O <=> Cytidine + Orthophosphate (R00511, EC 3.1.3.5). Catalysed by 5'-nucleotidase / UDP-sugar diphosphatase: ushA.
- Cytidine <=> Uridine. Cytidine + H2O <=> Uridine + Ammonia (R01878, EC 3.5.4.5). Catalysed by cytidine deaminase: cdd (ECA2830).
- Cytidine <=> Cytosine. Cytidine + Orthophosphate <=> Cytosine + alpha-D-Ribose 1-phosphate (R02296, EC 2.4.2.2). Catalysed by purine/pyrimidine-nucleoside phosphorylase: ECA1104.
- CMP <=> Cytidine. ATP + Cytidine <=> ADP + CMP (R00513, EC 2.7.1.48). Catalysed by uridine kinase: udk (ECA1411).
- CMP <=> Cytidine. UTP + Cytidine <=> UDP + CMP (R00516). Catalysed by uridine kinase: udk.
- CMP <=> Cytidine. GTP + Cytidine <=> GDP + CMP (R00517, EC 2.7.1.48). Catalysed by uridine kinase: udk.
- CMP <=> Cytidine. dATP + Cytidine <=> dADP + CMP (R01548). Catalysed by uridine kinase: udk.
- CMP <=> Cytidine. dGTP + Cytidine <=> dGDP + CMP (R02091). Catalysed by uridine kinase: udk.
- CMP <=> Cytidine. dCTP + Cytidine <=> dCDP + CMP (R02371). Catalysed by uridine kinase: udk.
- CMP <=> Cytidine. dUTP + Cytidine <=> dUDP + CMP (R02372). Catalysed by uridine kinase: udk.
- CDP <=> CMP. ATP + CMP <=> ADP + CDP (R00512, EC 2.7.4.25). Catalysed by CMP/dCMP kinase: cmk (ECA2592).
- dCTP <=> dUTP. dCTP + H2O <=> dUTP + Ammonia (R02325, EC 3.5.4.13). Catalysed by dCTP deaminase: dcd (ECA1412).
- dUDP <=> dUMP. ATP + dUMP <=> ADP + dUDP (R02098, EC 2.7.4.9). Catalysed by dTMP kinase: tmk.
- dUTP <=> UTP. UTP + Formate <=> dUTP + CO2 + H2O (R11635, EC 1.1.98.6). Catalysed by ribonucleoside-triphosphate reductase (formate): nrdD.
- CTP <=> dCTP. CTP + Formate <=> dCTP + CO2 + H2O (R11636, EC 1.1.98.6). Catalysed by ribonucleoside-triphosphate reductase (formate): nrdD.
- D-Lysine <=> 6-Amino-2-oxohexanoate. D-Lysine + 2-Oxo acid <=> 6-Amino-2-oxohexanoate + D-Amino acid (R02851, EC 2.6.1.21). Catalysed by D-alanine transaminase: dat.
- L-Serine <=> D-Serine (R00589, EC 5.1.1.10). Catalysed by amino-acid racemase: ECA1293.
- L-Serine <=> Dehydroalanine. L-Serine <=> Dehydroalanine + H2O (R00590, EC 4.3.1.17). Catalysed by L-serine dehydratase: sdaA, sdaB.
- L-Serine <=> L-Cysteine. L-Serine + Hydrogen sulfide <=> L-Cysteine + H2O (R00891, EC 4.2.1.22). Catalysed by cystathionine beta-synthase: ECA4113.
- L-Serine <=> 5,10-Methylenetetrahydromethanopterin. L-Serine + 5,6,7,8-Tetrahydromethanopterin <=> 5,10-Methylenetetrahydromethanopterin + Glycine + H2O (R09099, EC 2.1.2.1). Catalysed by glycine hydroxymethyltransferase: glyA, ECA4046.
- D-Glycerate <=> 2-Hydroxy-3-oxopropanoate. D-Glycerate + NAD+ <=> 2-Hydroxy-3-oxopropanoate + NADH + H+ (R01745, EC 1.1.1.60). Catalysed by 2-hydroxy-3-oxopropionate reductase: garR (ECA3573).
- D-Glycerate <=> 2-Hydroxy-3-oxopropanoate. D-Glycerate + NADP+ <=> 2-Hydroxy-3-oxopropanoate + NADPH + H+ (R01747, EC 1.1.1.60). Catalysed by 2-hydroxy-3-oxopropionate reductase: garR.
- Chitobiose <=> N-Acetyl-D-glucosamine. Chitobiose + H2O <=> 2 N-Acetyl-D-glucosamine (R00022, EC 3.2.1.52). Catalysed by beta-N-acetylhexosaminidase: nagZ (ECA1813), ECA4161.
- Uroporphyrinogen I <=> Coproporphyrinogen I. Uroporphyrinogen I <=> Coproporphyrinogen I + 4 CO2 (R04972, EC 4.1.1.37). Catalysed by uroporphyrinogen decarboxylase: hemE.
- Heme <=> Heme O. Heme + H2O + trans,trans-Farnesyl diphosphate <=> Heme O + Diphosphate (R07411, EC 2.5.1.141). Catalysed by heme o synthase: cyoE (ECA1139).
- Hydroxyproline <=> L-1-Pyrroline-3-hydroxy-5-carboxylate. Hydroxyproline + NAD+ <=> L-1-Pyrroline-3-hydroxy-5-carboxylate + NADH + H+ (R03291, EC 1.5.1.2). Catalysed by pyrroline-5-carboxylate reductase: proC.
- Hydroxyproline <=> L-1-Pyrroline-3-hydroxy-5-carboxylate. Hydroxyproline + NADP+ <=> L-1-Pyrroline-3-hydroxy-5-carboxylate + NADPH + H+ (R03293, EC 1.5.1.2). Catalysed by pyrroline-5-carboxylate reductase: proC.
- alpha-D-Ribose 1-phosphate <=> D-Ribose 5-phosphate (R01057, EC 5.4.2.2, 5.4.2.7). Catalysed by phosphoglucomutase: pgm; phosphopentomutase: deoB (ECA0729).
- UMP <=> UTP. UTP + H2O <=> UMP + Diphosphate (R00662, EC 3.6.1.9, 3.6.1.-). Catalysed by nucleoside triphosphate diphosphatase: mazG; nucleoside triphosphate pyrophosphatase: ECA0270; UTP pyrophosphatase: ECA3671.
- UMP <=> Uridine. UMP + H2O <=> Uridine + Orthophosphate (R00963, EC 3.1.3.5). Catalysed by 5'-nucleotidase / UDP-sugar diphosphatase: ushA.
- UMP <=> Uracil. UMP + Diphosphate <=> Uracil + 5-Phospho-alpha-D-ribose 1-diphosphate (R00966, EC 2.4.2.9). Catalysed by uracil phosphoribosyltransferase: upp (ECA1255).
- UMP <=> Uridine. UTP + Uridine <=> UDP + UMP (R00967). Catalysed by uridine kinase: udk.
- UMP <=> Uridine. GTP + Uridine <=> GDP + UMP (R00968, EC 2.7.1.48). Catalysed by uridine kinase: udk.
- UMP <=> Uridine. ITP + Uridine <=> IDP + UMP (R00970). Catalysed by uridine kinase: udk.
- UMP <=> Uridine. dGTP + Uridine <=> dGDP + UMP (R01880). Catalysed by uridine kinase: udk.
- UMP <=> Uridine. dTTP + Uridine <=> dTDP + UMP (R02097). Catalysed by uridine kinase: udk.
- UMP <=> Uridine. dCTP + Uridine <=> dCDP + UMP (R02327). Catalysed by uridine kinase: udk.
- UMP <=> Uridine. dUTP + Uridine <=> dUDP + UMP (R02332). Catalysed by uridine kinase: udk.
- UMP <=> Uracil. UMP + H2O <=> Uracil + D-Ribose 5-phosphate (R12955, EC 3.2.2.10). Catalysed by pyrimidine/purine-5'-nucleotide nucleosidase: ECA1019.
- Riboflavin <=> FMN. FMN + H2O <=> Riboflavin + Orthophosphate (R00548, EC 3.1.3.102, 3.1.3.2). Catalysed by 4-phytase / acid phosphatase: ECA4198; FMN hydrolase / 5-amino-6-(5-phospho-D-ribitylamino)uracil phosphatase: ECA4180.
- Thiamin diphosphate <=> Thiamin monophosphate. Thiamin diphosphate + H2O <=> Thiamin monophosphate + Orthophosphate (R00615, EC 3.6.1.-). Catalysed by ribosome biogenesis GTPase / thiamine phosphate phosphatase: ECA3965.
- Thiamin diphosphate <=> Thiamin triphosphate. Thiamin diphosphate + ADP <=> Thiamin triphosphate + AMP (R11319, EC 2.7.4.3). Catalysed by adenylate kinase: adk.
- Inositol 1-phosphate <=> myo-Inositol. Inositol 1-phosphate + H2O <=> myo-Inositol + Orthophosphate (R01185, EC 3.1.3.25). Catalysed by myo-inositol-1(or 4)-monophosphatase: suhB.
- myo-Inositol <=> 2,4,6/3,5-Pentahydroxycyclohexanone. myo-Inositol + NAD+ <=> 2,4,6/3,5-Pentahydroxycyclohexanone + NADH + H+ (R01183, EC 1.1.1.18). Catalysed by myo-inositol 2-dehydrogenase / D-chiro-inositol 1-dehydrogenase: idhA (ECA1458).
- 2,4,6/3,5-Pentahydroxycyclohexanone <=> 3D-3,5/4-Trihydroxycyclohexane-1,2-dione. 2,4,6/3,5-Pentahydroxycyclohexanone <=> 3D-3,5/4-Trihydroxycyclohexane-1,2-dione + H2O (R02782, EC 4.2.1.44). Catalysed by inosose dehydratase: mocC (ECA1464).
- 3D-3,5/4-Trihydroxycyclohexane-1,2-dione <=> 5-Deoxy-D-glucuronate. 3D-3,5/4-Trihydroxycyclohexane-1,2-dione + H2O <=> 5-Deoxy-D-glucuronate (R08603, EC 3.7.1.22). Catalysed by 3D-(3,5/4)-trihydroxycyclohexane-1,2-dione acylhydrolase (decyclizing): ECA1457.
- 5-Deoxy-D-glucuronate <=> 2-Deoxy-5-keto-D-gluconic acid (R08503, EC 5.3.1.30). Catalysed by 5-deoxy-glucuronate isomerase: ECA1465.
- Menaquinone <=> Menaquinol. Menaquinone + H+ + NADH <=> Menaquinol + NAD+ (R02964, EC 1.6.5.2). Catalysed by NAD(P)H dehydrogenase (quinone): ECA0951; NAD(P)H dehydrogenase (quinone): ECA3603; NAD(P)H dehydrogenase (quinone): ECA4449.
- 2-Polyprenyl-6-methoxyphenol <=> 2-Polyprenyl-6-methoxy-1,4-benzoquinone. 2-Polyprenyl-6-methoxyphenol + Oxygen <=> 2-Polyprenyl-6-methoxy-1,4-benzoquinone + H2O (R08773, EC 1.14.13.-). Catalysed by 2-octaprenyl-6-methoxyphenol hydroxylase: visB.
- 2-Polyprenyl-6-methoxy-1,4-benzoquinone <=> 2-Polyprenyl-3-methyl-6-methoxy-1,4-benzoquinone. 2-Polyprenyl-6-methoxy-1,4-benzoquinone + S-Adenosyl-L-methionine <=> 2-Polyprenyl-3-methyl-6-methoxy-1,4-benzoquinone + S-Adenosyl-L-homocysteine (R08774). Catalysed by demethylmenaquinone methyltransferase / 2-methoxy-6-polyprenyl-1,4-benzoquinol methylase: ubiE.
- 2-Polyprenyl-3-methyl-6-methoxy-1,4-benzoquinone <=> 2-Polyprenyl-3-methyl-5-hydroxy-6-methoxy-1,4-benzoquinone. 2-Polyprenyl-3-methyl-6-methoxy-1,4-benzoquinone + Reduced acceptor + Oxygen <=> 2-Polyprenyl-3-methyl-5-hydroxy-6-methoxy-1,4-benzoquinone + Acceptor + H2O (R08775, EC 1.14.13.-). Catalysed by 3-demethoxyubiquinol 3-hydroxylase: ubiF.
- Links Ubiquinol and Ubiquinone. 2 Ubiquinol + Oxygen + 4 H+ <=> 2 Ubiquinone + 2 H2O + 4 H+ (R11325, EC 7.1.1.7). Catalysed by cytochrome bd ubiquinol oxidase subunit I: cydA1 (ECA1365), cydA2 (ECA2998); cytochrome bd ubiquinol oxidase subunit II: cydB1 (ECA1366), cydB2 (ECA2999).
- Links Ubiquinol and Ubiquinone. 2 Ubiquinol + Oxygen + 8 H+ <=> 2 Ubiquinone + 2 H2O + 8 H+ (R11335, EC 7.1.1.3). Catalysed by cytochrome o ubiquinol oxidase subunit II: cyoA (ECA1143); cytochrome o ubiquinol oxidase subunit I: cyoB (ECA1142).
- L-Homocysteine <=> L-Methionine. S-Methyl-L-methionine + L-Homocysteine <=> 2 L-Methionine (R11063, EC 2.1.1.10). Catalysed by homocysteine S-methyltransferase: mmuM (ECA2797).
- meso-2,6-Diaminoheptanedioate <=> UDP-N-acetylmuramoyl-L-alanyl-gamma-D-glutamyl-meso-2,6-diaminopimelate. ATP + UDP-N-acetylmuramoyl-L-alanyl-D-glutamate + meso-2,6-Diaminoheptanedioate <=> ADP + Orthophosphate + UDP-N-acetylmuramoyl-L-alanyl-gamma-D-glutamyl-meso-2,6-diaminopimelate (R02788, EC 6.3.2.13). Catalysed by UDP-N-acetylmuramoyl-L-alanyl-D-glutamate--2,6-diaminopimelate ligase: murE (ECA3820).
- UDP-N-acetylmuramoyl-L-alanyl-gamma-D-glutamyl-meso-2,6-diaminopimelate <=> UDP-N-acetylmuramoyl-L-alanyl-D-glutamyl-6-carboxy-L-lysyl-D-alanyl-D-alanine. ATP + UDP-N-acetylmuramoyl-L-alanyl-gamma-D-glutamyl-meso-2,6-diaminopimelate + D-Alanyl-D-alanine <=> ADP + Orthophosphate + UDP-N-acetylmuramoyl-L-alanyl-D-glutamyl-6-carboxy-L-lysyl-D-alanyl-D-alanine (R04617, EC 6.3.2.10). Catalysed by UDP-N-acetylmuramoyl-tripeptide--D-alanyl-D-alanine ligase: murF (ECA3819).
- UDP-N-acetylmuramoyl-L-alanyl-D-glutamyl-6-carboxy-L-lysyl-D-alanyl-D-alanine <=> Undecaprenyl-diphospho-N-acetylmuramoyl-L-alanyl-D-glutamyl-meso-2,6-diaminopimeloyl-D-alanyl-D-alanine. UDP-N-acetylmuramoyl-L-alanyl-D-glutamyl-6-carboxy-L-lysyl-D-alanyl-D-alanine + di-trans,poly-cis-Undecaprenyl phosphate <=> UMP + Undecaprenyl-diphospho-N-acetylmuramoyl-L-alanyl-D-glutamyl-meso-2,6-diaminopimeloyl-D-alanyl-D-alanine (R05630, EC 2.7.8.13). Catalysed by phospho-N-acetylmuramoyl-pentapeptide-transferase: mraY (ECA3818).
- Undecaprenyl-diphospho-N-acetylmuramoyl-L-alanyl-D-glutamyl-meso-2,6-diaminopimeloyl-D-alanyl-D-alanine <=> Undecaprenyl-diphospho-N-acetylmuramoyl-(N-acetylglucosamine)-L-alanyl-D-glutamyl-meso-2,6-diaminopimeloyl-D-alanyl-D-alanine. Undecaprenyl-diphospho-N-acetylmuramoyl-L-alanyl-D-glutamyl-meso-2,6-diaminopimeloyl-D-alanyl-D-alanine + UDP-N-acetyl-alpha-D-glucosamine <=> Undecaprenyl-diphospho-N-acetylmuramoyl-(N-acetylglucosamine)-L-alanyl-D-glutamyl-meso-2,6-diaminopimeloyl-D-alanyl-D-alanine + UDP (R05032, EC 2.4.1.227). Catalysed by UDP-N-acetylglucosamine--N-acetylmuramyl-(pentapeptide) pyrophosphoryl-undecaprenol N-acetylglucosamine transferase: murG (ECA3815).
- UDP-glucose <=> D-Glucose 1-phosphate. UDP-glucose + H2O <=> UMP + D-Glucose 1-phosphate (R00287, EC 3.6.1.9). Catalysed by nucleoside triphosphate diphosphatase: mazG.
- Sucrose <=> D-Glucose + D-Fructose. Sucrose + H2O <=> D-Fructose + D-Glucose (R00801, EC 3.2.1.10, 3.2.1.20, 3.2.1.26). Catalysed by oligo-1,6-glucosidase: palI; alpha-glucosidase: ECA1968; beta-fructofuranosidase: scrB (ECA0361).
- alpha,alpha'-Trehalose 6-phosphate <=> D-Glucose. H2O + alpha,alpha'-Trehalose 6-phosphate <=> D-Glucose + D-Glucose 6-phosphate (R00837, EC 3.2.1.122, 3.2.1.93). Catalysed by trehalose-6-phosphate hydrolase: treC (ECA3014); maltose-6'-phosphate glucosidase: aglB (ECA1847), ECA3226.
